porphyrin and chlorophyll metabolism in an organism or community that the file does not name
Subsystem of Model Exported from COBRA Toolbox (emilpaulitz/PCM), a genome-scale metabolic model of an organism or community that the file does not name. It holds 60 reactions and 28 genes.

reaction | equation | compartment | EC | gene rule | PMID
CPPGO_h: coproporphyrinogen III oxidase d0 | O2, oxygen + 2 H+, proton + Coproporphyrinogen_III + 0.639149 prot_G00028 => 2 H2O, water + Protoporphyrinogen_IX + 2 CO2, carbon dioxide | chloroplast | 1.3.3.3 | ATZin9_1G12160 | -
MgPPL_h_EXP_1: Mg-protoporphyrin IX magnesio-lyase d0 | H2O, water + Adenosine 5-triphosphate + Magnesium_cation + Protoporphyrin + 643.889 prot_G00206 + 357.426 prot_G01112 + 1190.72 prot_G01442 => Adenosine 5-diphosphate + Orthophosphate + 3 H+, proton + Magnesium_protoporphyrin | chloroplast | 6.6.1.1 | ATZin9_1G17360 and ATZin9_4G26400 and ATZin9_5G21440 | -
MgPPL_h_REV_EXP_1: Mg-protoporphyrin_IX_magnesio-lyase_d0 (reversible) | Adenosine 5-diphosphate + Orthophosphate + 3 H+, proton + Magnesium_protoporphyrin + 643.889 prot_G00206 + 357.426 prot_G01112 + 1190.72 prot_G01442 => H2O, water + Adenosine 5-triphosphate + Magnesium_cation + Protoporphyrin | chloroplast | 6.6.1.1 | ATZin9_1G17360 and ATZin9_4G26400 and ATZin9_5G21440 | -
MgPPL_h_EXP_2: Mg-protoporphyrin IX magnesio-lyase d0 | H2O, water + Adenosine 5-triphosphate + Magnesium_cation + Protoporphyrin + 64.3889 prot_G00206 + 35.7361 prot_G01301 + 119.072 prot_G01442 => Adenosine 5-diphosphate + Orthophosphate + 3 H+, proton + Magnesium_protoporphyrin | chloroplast | 6.6.1.1 | ATZin9_1G17360 and ATZin9_5G21440 and ATZin9_5G44690 | -
MgPPL_h_REV_EXP_2: Mg-protoporphyrin_IX_magnesio-lyase_d0 (reversible) | Adenosine 5-diphosphate + Orthophosphate + 3 H+, proton + Magnesium_protoporphyrin + 643.889 prot_G00206 + 357.361 prot_G01301 + 1190.72 prot_G01442 => H2O, water + Adenosine 5-triphosphate + Magnesium_cation + Protoporphyrin | chloroplast | 6.6.1.1 | ATZin9_1G17360 and ATZin9_5G21440 and ATZin9_5G44690 | -
R00078_REV_EXP_1: Fe(II):oxygen oxidoreductase; (reversible) | 2 H2O, water + 4 Fe3+ + 0.364046 prot_Q9S756 => O2, oxygen + 4 H+, proton + 4 Fe2+ | chloroplast | 1.16.3.1 | At2g40300 | -
MgPPOR_h1: magnesium-protoporphyrin IX monomethyl ester (oxidative) cyclase | NADPH + O2, oxygen + H+, proton + Magnesium protoporphyrin monomethyl ester + 1.24699 prot_G00888 => H2O, water + NADP+ + 13(1)-Hydroxy-magnesium-protoporphyrin IX 13-monomethyl ester | chloroplast | 1.14.13.81 | ATZin9_3G52080 | -
R00078_REV_EXP_2: Fe(II):oxygen oxidoreductase; (reversible) | 2 H2O, water + 4 Fe3+ + 0.355882 prot_Q9SRL5 => O2, oxygen + 4 H+, proton + 4 Fe2+ | chloroplast | 1.16.3.1 | At3g11050 | -
MgPPOR_h2: magnesium-protoporphyrin IX monomethyl ester (oxidative) cyclase | NADPH + O2, oxygen + H+, proton + 13(1)-Hydroxy-magnesium-protoporphyrin IX 13-monomethyl ester + 1.24699 prot_G00888 => 2 H2O, water + NADP+ + 13(1)-Oxo-magnesium-protoporphyrin IX 13-monomethyl ester | chloroplast | 1.14.13.81 | ATZin9_3G52080 | -
R00078_REV_EXP_3: Fe(II):oxygen oxidoreductase; (reversible) | 2 H2O, water + 4 Fe3+ + 0.361638 prot_Q9LYN2 => O2, oxygen + 4 H+, proton + 4 Fe2+ | chloroplast | 1.16.3.1 | At3g56090 | -
MgPPOR_h3: magnesium-protoporphyrin IX monomethyl ester (oxidative) cyclase | NADPH + O2, oxygen + 13(1)-Oxo-magnesium-protoporphyrin IX 13-monomethyl ester + 1.24699 prot_G00888 => 2 H2O, water + NADP+ + Divinylprotochlorophyllide | chloroplast | 1.14.13.81 | ATZin9_3G52080 | -
R00078_REV_EXP_4: Fe(II):oxygen oxidoreductase; (reversible) | 2 H2O, water + 4 Fe3+ + 0.353373 prot_Q39101 => O2, oxygen + 4 H+, proton + 4 Fe2+ | chloroplast | 1.16.3.1 | At5g01600 | -
R00078_EXP_1: Fe(II):oxygen oxidoreductase; | O2, oxygen + 4 H+, proton + 4 Fe2+ + 2.0623 prot_Q9S756 => 2 H2O, water + 4 Fe3+ | chloroplast | 1.16.3.1 | At2g40300 | -
UBIS_h: uroporphyrinogen I synthetase d0 | H2O, water + 4 Porphobilinogen + 37.9278 prot_G01363 => Hydroxymethylbilane + 4 Ammonia | chloroplast | 2.5.1.61 | ATZin9_5G16980 | -
UROS_h: URO-synthase_d0 | Hydroxymethylbilane + 0.00887484 prot_G00579 => H2O, water + Uroporphyrinogen_III | chloroplast | 4.2.1.75 | ATZin9_2G27070 | -
UROS_h_REV: URO-synthase_d0 (reversible) | H2O, water + Uroporphyrinogen_III + 0.00887484 prot_G00579 => Hydroxymethylbilane | chloroplast | 4.2.1.75 | ATZin9_2G27070 | -
UPPD_h_EXP_1: uroporphyrinogen III decarboxylase d0 | 4 H+, proton + Uroporphyrinogen_III + 31.8805 prot_G00455 => Coproporphyrinogen_III + 4 CO2, carbon dioxide | chloroplast | 4.1.1.37 | ATZin9_2G40570 | -
UPPD_h_EXP_2: uroporphyrinogen III decarboxylase d0 | 4 H+, proton + Uroporphyrinogen_III + 33.8941 prot_G00699 => Coproporphyrinogen_III + 4 CO2, carbon dioxide | chloroplast | 4.1.1.37 | ATZin9_3G24010 | -
R00078_EXP_2: Fe(II):oxygen oxidoreductase; | O2, oxygen + 4 H+, proton + 4 Fe2+ + 2.01606 prot_Q9SRL5 => 2 H2O, water + 4 Fe3+ | chloroplast | 1.16.3.1 | At3g11050 | -
R00078_EXP_3: Fe(II):oxygen oxidoreductase; | O2, oxygen + 4 H+, proton + 4 Fe2+ + 2.04866 prot_Q9LYN2 => 2 H2O, water + 4 Fe3+ | chloroplast | 1.16.3.1 | At3g56090 | -
R00078_EXP_4: Fe(II):oxygen oxidoreductase; | O2, oxygen + 4 H+, proton + 4 Fe2+ + 2.00185 prot_Q39101 => 2 H2O, water + 4 Fe3+ | chloroplast | 1.16.3.1 | At5g01600 | -
R03222: protoporphyrinogen-IX:oxygen oxidoreductase | 3 O2, oxygen + Protoporphyrinogen_IX + 2.22153 prot_G00995 => 3 Hydrogen peroxide + Protoporphyrin | chloroplast | 1.3.3.4 | ATZin9_4G12500 | -
R00310_EXP_1: protoheme ferro-lyase (protoporphyrin-forming) | Protoporphyrin + Fe2+ + 183.091 prot_O04921 => Heme + 2 H+, proton | chloroplast | 4.98.1.1 | At2g30390 | -
R00310_REV_EXP_1: protoheme ferro-lyase (protoporphyrin-forming) (reversible) | Heme + 2 H+, proton + 0.0271164 prot_O04921 => Protoporphyrin + Fe2+ | chloroplast | 4.98.1.1 | At2g30390 | -
R00310_EXP_2: protoheme ferro-lyase (protoporphyrin-forming) | Protoporphyrin + Fe2+ + 40.071 prot_P42043 => Heme + 2 H+, proton | chloroplast | 4.98.1.1 | At5g26030 | -
R00310_REV_EXP_2: protoheme ferro-lyase (protoporphyrin-forming) (reversible) | Heme + 2 H+, proton + 0.02492 prot_P42043 => Protoporphyrin + Fe2+ | chloroplast | 4.98.1.1 | At5g26030 | -
ChlPLbR_h3_REV: chlorophyllide_b_reductase_d0 (reversible) | NADH + H+, proton + Chlorophyllide_b + 0.00325357 prot_G01347 => 7(1)-Hydroxychlorophyllide_a + NAD+ | chloroplast | 1.1.1.294 | ATZin9_5G13700 | -
ChlPLbR_h3: chlorophyllide b reductase d0 | 7(1)-Hydroxychlorophyllide_a + NAD+ + 20.5354 prot_G01347 => NADH + H+, proton + Chlorophyllide_b | chloroplast | 1.1.1.294 | ATZin9_5G13700 | -
ChlPLbR_h4_REV: chlorophyllide_b_reductase_d0 (reversible) | NADPH + H+, proton + Chlorophyllide_b + 17.682 prot_G01347 => NADP+ + 7(1)-Hydroxychlorophyllide_a | chloroplast | 1.1.1.294 | ATZin9_5G13700 | -
ChlPLbR_h4: chlorophyllide b reductase d0 | NADP+ + 7(1)-Hydroxychlorophyllide_a + 11.3678 prot_G01347 => NADPH + H+, proton + Chlorophyllide_b | chloroplast | 1.1.1.294 | ATZin9_5G13700 | -
ChlS_h1: chlorophyll synthase | H+, proton + Chlorophyllide a + [PR010401] Phytyl_diphosphate + 0.00489721 prot_G00775 => Diphosphate, Pyrophosphate + [PR010401] Chlorophyll_a | chloroplast | 2.5.1.62 | ATZin9_3G47150 | -
ChlS_h1_REV: chlorophyll synthase (reversible) | Diphosphate, Pyrophosphate + [PR010401] Chlorophyll_a + 0.00489721 prot_G00775 => H+, proton + Chlorophyllide a + [PR010401] Phytyl_diphosphate | chloroplast | 2.5.1.62 | ATZin9_3G47150 | -
ChlS_h2: chlorophyll synthase | 2 H+, proton + [PR010401] Phytyl_diphosphate + Chlorophyllide_b + 0.00489721 prot_G00775 => Diphosphate, Pyrophosphate + [PR010401] Chlorophyll_b | chloroplast | 2.5.1.62 | ATZin9_3G47150 | -
ChlS_h2_REV: chlorophyll synthase (reversible) | Diphosphate, Pyrophosphate + [PR010401] Chlorophyll_b + 0.00489721 prot_G00775 => 2 H+, proton + [PR010401] Phytyl_diphosphate + Chlorophyllide_b | chloroplast | 2.5.1.62 | ATZin9_3G47150 | -
R03845_REV_EXP_1: Chlorophyllide-a:NADP+ 7,8-oxidoreductase (reversible) | NADPH + H+, proton + Protochlorophyllide + 60.803 prot_G01001 => NADP+ + Chlorophyllide a | chloroplast | 1.3.1.33 | ATZin9_4G34910 | -
R03845_EXP_1: Chlorophyllide-a:NADP+ 7,8-oxidoreductase | NADP+ + Chlorophyllide a + 172.974 prot_G01001 => NADPH + H+, proton + Protochlorophyllide | chloroplast | 1.3.1.33 | ATZin9_4G34910 | -
R03845_REV_EXP_2: Chlorophyllide-a:NADP+ 7,8-oxidoreductase (reversible) | NADPH + H+, proton + Protochlorophyllide + 61.5135 prot_G01460 => NADP+ + Chlorophyllide a | chloroplast | 1.3.1.33 | ATZin9_5G52680 | -
R03845_EXP_2: Chlorophyllide-a:NADP+ 7,8-oxidoreductase | NADP+ + Chlorophyllide a + 174.995 prot_G01460 => NADPH + H+, proton + Protochlorophyllide | chloroplast | 1.3.1.33 | ATZin9_5G52680 | -
R04109: L-glutamate-semialdehyde: NADP+ oxidoreductase(L-glutamyl-tRNA(Glu)-forming) | NADPH + H+, proton + L-Glutamyl-tRNA(Glu) + 9.095 prot_G00552 => NADP+ + S-4-Amino-5-oxopentanoate + tRNA(Glu) | chloroplast | 1.2.1.70 | ATZin9_2G31280 | -
R02272_EXP_1: (S)-4-Amino-5-oxopentanoate 4,5-aminomutase | S-4-Amino-5-oxopentanoate + 12.2231 prot_G00868 => 5-Aminolevulinate | chloroplast | 5.4.3.8 | ATZin9_3G44250 | -
PPBS_h: porphobilinogen synthase | 2 5-Aminolevulinate + 0.671394 prot_G00323 => 2 H2O, water + H+, proton + Porphobilinogen | chloroplast | 4.2.1.24 | ATZin9_1G61900 | -
R06272_REV: chlorophyllide-a:NADP+ oxidoreductase (reversible) | NADP+ + H+, proton + Chlorophyllide a + 5.10403 prot_G01433 => NADPH + Divinyl chlorophyllide a | chloroplast | 1.3.1.75 | ATZin9_5G26220 | -
R06272: chlorophyllide-a:NADP+ oxidoreductase | NADPH + Divinyl chlorophyllide a + 4.80416 prot_G01433 => NADP+ + H+, proton + Chlorophyllide a | chloroplast | 1.3.1.75 | ATZin9_5G26220 | -
R06286_REV_EXP_1: chlorophyllide-a:NADP+ 7,8-oxidoreductase (reversible) | NADPH + 3 H+, proton + Divinylprotochlorophyllide + 172.974 prot_G01001 => NADP+ + Divinyl chlorophyllide a | chloroplast | 1.3.1.33 | ATZin9_4G34910 | -
R06286_EXP_1: chlorophyllide-a:NADP+ 7,8-oxidoreductase | NADP+ + Divinyl chlorophyllide a + 172.974 prot_G01001 => NADPH + 3 H+, proton + Divinylprotochlorophyllide | chloroplast | 1.3.1.33 | ATZin9_4G34910 | -
R06286_REV_EXP_2: chlorophyllide-a:NADP+ 7,8-oxidoreductase (reversible) | NADPH + 3 H+, proton + Divinylprotochlorophyllide + 174.995 prot_G01460 => NADP+ + Divinyl chlorophyllide a | chloroplast | 1.3.1.33 | ATZin9_5G52680 | -
R06286_EXP_2: chlorophyllide-a:NADP+ 7,8-oxidoreductase | NADP+ + Divinyl chlorophyllide a + 174.995 prot_G01460 => NADPH + 3 H+, proton + Divinylprotochlorophyllide | chloroplast | 1.3.1.33 | ATZin9_5G52680 | -
R06896: chlorophyllide-a:NADP+ oxidoreductase | NADPH + H+, proton + Divinylprotochlorophyllide + 4.80416 prot_G01433 => NADP+ + Protochlorophyllide | chloroplast | 1.3.1.75 | ATZin9_5G26220 | -
R08203: chlorophyllide-a,NADPH:oxygen 7(1)-oxidoreductase (hydroxylating) | NADPH + O2, oxygen + H+, proton + Chlorophyllide a + 1.41839 prot_G00077 => H2O, water + NADP+ + 7(1)-Hydroxychlorophyllide_a | chloroplast | 1.14.13.122 | ATZin9_1G42310 | -
R08204: 7(1)-hydroxychlorophyllide-a,NADPH:oxygen 7(1)-oxidoreductase | NADPH + O2, oxygen + H+, proton + 7(1)-Hydroxychlorophyllide_a + 1.41839 prot_G00077 => 2 H2O, water + NADP+ + Chlorophyllide_b | chloroplast | 1.14.13.122 | ATZin9_1G42310 | -
R10080: chlorophyllide-a oxygenase | 2 NADPH + 2 O2, oxygen + 2 H+, proton + Chlorophyllide a + 1.41839 prot_G00077 => 3 H2O, water + 2 NADP+ + Chlorophyllide_b | chloroplast | 1.14.13.122 | ATZin9_1G42310 | -
R02272_EXP_2: (S)-4-Amino-5-oxopentanoate 4,5-aminomutase | S-4-Amino-5-oxopentanoate + 12.2257 prot_G01556 => 5-Aminolevulinate | chloroplast | 5.4.3.8 | ATZin9_5G61620 | -
R04109_REV: L-glutamate-semialdehyde: NADP+ oxidoreductase(L-glutamyl-tRNA(Glu)-forming) (reversible) | NADP+ + S-4-Amino-5-oxopentanoate + tRNA(Glu) + 90.95 prot_G00552 => NADPH + H+, proton + L-Glutamyl-tRNA(Glu) | chloroplast | 1.2.1.70 | ATZin9_2G31280 | -
GtRNAS_h: glutamate-tRNA synthetase | Adenosine 5-triphosphate + Glutamate + tRNA(Glu) + 0.447453 prot_standard => Adenosine 5-monophosphate + Diphosphate, Pyrophosphate + L-Glutamyl-tRNA(Glu) | chloroplast | 6.1.1.17 | - | -
ChlPLbR_h1_REV: chlorophyllide_b_reductase_d0 (reversible) | NADH + [PR010401] Chlorophyll_b + 0.00325357 prot_G01347 => 7(1)-Hydroxychlorophyll_a + NAD+ | chloroplast | 1.1.1.294 | ATZin9_5G13700 | -
ChlPLbR_h1: chlorophyllide b reductase d0 | 7(1)-Hydroxychlorophyll_a + NAD+ + 20.5354 prot_G01347 => NADH + [PR010401] Chlorophyll_b | chloroplast | 1.1.1.294 | ATZin9_5G13700 | -
ChlPLbR_h2_REV: chlorophyllide_b_reductase_d0 (reversible) | NADPH + [PR010401] Chlorophyll_b + 17.682 prot_G01347 => NADP+ + 7(1)-Hydroxychlorophyll_a | chloroplast | 1.1.1.294 | ATZin9_5G13700 | -
ChlPLbR_h2: chlorophyllide b reductase d0 | NADP+ + 7(1)-Hydroxychlorophyll_a + 11.3678 prot_G01347 => NADPH + [PR010401] Chlorophyll_b | chloroplast | 1.1.1.294 | ATZin9_5G13700 | -
R04237: S-adenosyl-L-methionine:magnesium-protoporphyrin-IX O-methyltransferase | Magnesium_protoporphyrin + S-Adenosylmethionine + 55.8591 prot_G01132 => Magnesium protoporphyrin monomethyl ester + Adenosylhomocysteine | chloroplast | 2.1.1.11 | ATZin9_4G32480 | -
R04237_REV: S-adenosyl-L-methionine:magnesium-protoporphyrin-IX O-methyltransferase (reversible) | Magnesium protoporphyrin monomethyl ester + Adenosylhomocysteine + 55.8591 prot_G01132 => Magnesium_protoporphyrin + S-Adenosylmethionine | chloroplast | 2.1.1.11 | ATZin9_4G32480 | -